AGORA2 Helicobacter pylori Hp P 15: Lipopolysaccharide biosynthesis
Organism: Helicobacter pylori Hp P 15
31 reactions and 21 genes.
Reactions are grouped by the subsystem they have in other AGORA2 strains.

reaction | equation | compartment | EC | gene rule | PMID
3-deoxy-D-manno-octulosonic-acid 8-phosphate synthease, reversible | D-Arabinose 5-phosphate + H2O + Phosphoenolpyruvate <=> 3-Deoxy-D-manno-octulosonate 8-phosphate + phosphate | cytoplasm | 2.5.1.55 | AYS72_RS01015 | -
3-deoxy-manno-octulosonate-8-phosphatase | H2O + 3-Deoxy-D-manno-octulosonate 8-phosphate => 3-Deoxy-D-manno-2-octulosonate + phosphate | cytoplasm | 3.1.3.45 | WP_000593750.1 or AYS72_RS00915 | -
3-deoxy-manno-octulosonate cytidylyltransferase | CTP + 3-Deoxy-D-manno-2-octulosonate => CMP-3-deoxy-D-manno-octulosonate + Diphosphate | cytoplasm | 2.7.7.38 | AYS72_RS02825 or WP_000656945.1 or AYS72_RS02755 | -
3-deoxy-D-manno-octulosonic acid transferase | CMP-3-deoxy-D-manno-octulosonate + KDO-lipid IV(A) <=> CMP + H+ + KDO(2)-lipid IV(A) | cytoplasm | 2.4.99.13 | - | -
Endotoxin Synthesis (lauroyl transferase) | Dodecanoyl-ACP (n-C12:0ACP) + KDO(2)-lipid IV(A) => acyl carrier protein + KDO(2)-lipid IV(A) with laurate | cytoplasm | 2.3.1.- | AYS72_RS03065 | -
Endotoxin Synthesis (myristoyl transferase) | KDO(2)-lipid IV(A) with laurate + Myristoyl-ACP (n-C14:0ACP) => acyl carrier protein + KDO(2)-lipid (A) | cytoplasm | 2.3.1.- | - | -
heptosyltransferase I (LPS core synthesis) | ADP-L-glycero-D-manno-heptose + KDO(2)-lipid (A) => ADP + H+ + heptosyl-kdo2-lipidA | cytoplasm | 2.4.1.- | AYS72_RS03060 or WP_000684691.1 | -
heptosyltransferase II (LPS core synthesis) | ADP-L-glycero-D-manno-heptose + heptosyl-kdo2-lipidA => ADP + H+ + heptosyl-heptosyl-kdo2-lipidA | cytoplasm | 2.4.1.- | AYS72_RS06605 or AYS72_RS07450 or AYS72_RS07105 | -
LPS heptose kinase I (LPS core synthesis) | ATP + heptosyl-heptosyl-kdo2-lipidA => ADP + H+ + phospho-heptosyl-heptosyl-kdo2-lipidA | cytoplasm | 2.7.1.166 | - | -
heptosyltransferase III (LPS core synthesis) | ADP-L-glycero-D-manno-heptose + phospho-heptosyl-heptosyl-kdo2-lipidA => ADP + H+ + heptosyl-phospho-heptosyl-heptosyl-kdo2-lipidA | cytoplasm | 2.4.1.- | - | -
LPS heptose kinase II (LPS core synthesis) | ATP + heptosyl-phospho-heptosyl-heptosyl-kdo2-lipidA => ADP + H+ + phospho-heptosyl-phospho-heptosyl-heptosyl-kdo2-lipidA | cytoplasm | 2.7.1.167 | - | -
3-deoxy-D-manno-octulosonic acid transferase III (LPS core biosynthesis) | CMP-3-deoxy-D-manno-octulosonate + phospho-heptosyl-phospho-heptosyl-heptosyl-kdo2-lipidA => CMP + H+ + kdo-phospho-heptosyl-phospho-heptosyl-heptosyl-kdo2-lipidA | cytoplasm | 2.4.99.12 | - | -
rhamnosyltransferase I (LPS core biosynthesis) | dTDP-L-rhamnose + kdo-phospho-heptosyl-phospho-heptosyl-heptosyl-kdo2-lipidA => dTDP + H+ + inner core oligosaccharide lipid A (E coli) | cytoplasm | 2.4.1.- | - | -
glucosyltransferase I (LPS core synthesis) | inner core oligosaccharide lipid A (E coli) + UDPglucose => glucosyl-inner core oligosaccharide lipid A + H+ + UDP | cytoplasm | 2.4.1.- | - | -
galactosyltransferase I (LPS core synthesis) | glucosyl-inner core oligosaccharide lipid A + UDPglucose => galactosyl-glucosyl-inner core oligosaccharide lipid A + H+ + UDP | cytoplasm | 2.4.1.- | - | -
glucosyltransferase II (LPS core synthesis) | galactosyl-glucosyl-inner core oligosaccharide lipid A + UDPglucose => glucosyl-galactosyl-glucosyl-inner core oligosaccharide lipid A + H+ + UDP | cytoplasm | 2.4.1.- | - | -
glucosyltransferase III (LPS core synthesis) | glucosyl-galactosyl-glucosyl-inner core oligosaccharide lipid A + UDPglucose => glucosyl-glucosyl-galactosyl-glucosyl-inner core oligosaccharide lipid A + H+ + UDP | cytoplasm | 2.4.1.- | - | -
heptosyltransferase IV (LPS core synthesis) | ADP-L-glycero-D-manno-heptose + glucosyl-glucosyl-galactosyl-glucosyl-inner core oligosaccharide lipid A => ADP + core oligosaccharide lipid A + H+ | cytoplasm | 2.4.1.56 | - | -
3-deoxy-D-manno-octulosonic acid transferase | CMP-3-deoxy-D-manno-octulosonate + 2,3,23-Tetrakis(beta-hydroxymyristoyl)-D-glucosaminyl-1,6-beta-D-glucosamine 1,4-bisphosphate => CMP + H+ + KDO-lipid IV(A) | cytoplasm | 2.4.99.12 | - | -
3-Deoxy-D-manno-octulosonate synthase | D-Arabinose + Pyruvate => 3-Deoxy-D-manno-2-octulosonate | cytoplasm | 4.1.2.23 | - | -
sedoheptulose 7-phosphate isomerase (reversible) | Sedoheptulose 7-phosphate <=> D-Glycero-D-manno-heptose 7-phosphate | cytoplasm | 5.3.1.- | - | -
D-glycero-D-manno-heptose 7-phosphate kinase | ATP + D-Glycero-D-manno-heptose 7-phosphate => ADP + D-Glycero-D-manno-heptose 1,7-bisphosphate + H+ | cytoplasm | 2.7.1.167, 2.7.7.70 | - | -
D-glycero-D-manno-heptose 1,7-bisphosphate phosphatase | D-Glycero-D-manno-heptose 1,7-bisphosphate + H2O => D-Glycero-D-manno-heptose 1-phosphate + phosphate | cytoplasm | 3.1.3.82, 3.1.3.83 | AYS72_RS05695 | -
D-glycero-D-manno-hepose 1-phosphate adenyltransferase | ATP + D-Glycero-D-manno-heptose 1-phosphate + H+ => ADP-D-glycero-D-manno-heptose + Diphosphate | cytoplasm | 2.7.1.167, 2.7.7.70 | - | -
ADP-D-glycero-D-manno-heptose epimerase | ADP-D-glycero-D-manno-heptose => ADP-L-glycero-D-manno-heptose | cytoplasm | 5.1.3.20 | AYS72_RS05690 | -
dTDP-4-dehydrorhamnose reductase, reversible | dTDP-4-dehydro-6-deoxy-L-mannose(2-) + H+ + NADPH <=> dTDP-L-rhamnose + NADP+ | cytoplasm | 1.1.1.133 | - | -
UDP-3-O-acetylglucosamine deacetylase | H2O + UDP-3-O-(3-hydroxytetradecanoyl)-N-acetylglucosamine => Acetate + UDP-3-O-(3-hydroxytetradecanoyl)-D-glucosamine | cytoplasm | 3.5.1.108 | AYS72_RS03630 or WP_000815236.1 | -
UDP-3-O-(3-hydroxymyristoyl)glucosamine acyltransferase | (R)-3-Hydroxytetradecanoyl-[acyl-carrier protein] + UDP-3-O-(3-hydroxytetradecanoyl)-D-glucosamine => acyl carrier protein + H+ + UDP-2,3-bis(3-hydroxytetradecanoyl)glucosamine | cytoplasm | 2.3.1.191 | AYS72_RS02045 | -
Lipid A disaccaride synthase | 2,3-Bis(3-hydroxytetradecanoyl)-beta-D-glucosaminyl 1-phosphate + UDP-2,3-bis(3-hydroxytetradecanoyl)glucosamine => H+ + Lipid A Disaccharide + UDP | cytoplasm | 2.4.1.182 | AYS72_RS05730 or WP_001142263.1 | -
Tetraacyldisaccharide 4kinase | ATP + Lipid A Disaccharide => ADP + H+ + 2,3,23-Tetrakis(beta-hydroxymyristoyl)-D-glucosaminyl-1,6-beta-D-glucosamine 1,4-bisphosphate | cytoplasm | 2.7.1.130 | WP_000833869.1 or AYS72_RS03300 | -
UDP-sugar hydrolase | H2O + UDP-2,3-bis(3-hydroxytetradecanoyl)glucosamine => 2 H+ + 2,3-Bis(3-hydroxytetradecanoyl)-beta-D-glucosaminyl 1-phosphate + UMP | cytoplasm | 3.6.1.45 | - | -

Genes: AYS72_RS05690, AYS72_RS03065, AYS72_RS05695, AYS72_RS03060, WP_000684691.1, AYS72_RS06605, AYS72_RS07450, AYS72_RS07105, AYS72_RS02825, WP_000656945.1, AYS72_RS02755, WP_000593750.1, AYS72_RS00915, AYS72_RS01015, AYS72_RS05730, WP_001142263.1, WP_000833869.1, AYS72_RS03300, AYS72_RS02045, AYS72_RS03630, WP_000815236.1